Others in Methyloversatilis universalis FAM5
Subsystem of AGORA2 Methyloversatilis universalis FAM5, a genome-scale metabolic model of Methyloversatilis universalis FAM5, version 2.01. It holds 3 reactions and 5 genes.
Reactions are grouped by the subsystem they have in other AGORA2 strains.

1. Malonate decarboxylase (MALDC), EC 4.1.1.89
   Malonate + proton => Acetate + Carbon dioxide  (cytoplasm)
   Genes: g.3.peg.956

2. NADPH protein-disulfide oxidoreductase (PRODTHLOX)
   Nicotinamide adenine dinucleotide phosphate + Protein dithiol <=> proton + Nicotinamide adenine dinucleotide phosphate - reduced + Protein disulfide  (cytoplasm)
   Genes: g.3.peg.2982 or g.3.peg.3125

3. Peptide-methionine thioredoxin-disulfide S-oxidoreductase (TRDOXOX)
   Water + Peptide-L-methionine + Oxidized thioredoxin <=> Peptide-L-methionine (R)-S-oxide + Reduced thioredoxin  (cytoplasm)
   Genes: g.3.peg.1591 or g.3.peg.3402

Genes: g.3.peg.956, g.3.peg.2982, g.3.peg.3125, g.3.peg.1591, g.3.peg.3402